A KEGG organism pathway
Organism: Staphylococcus nepalensis (Prokaryotes > Bacteria > Bacilli > Staphylococcus)
Derived from the reference map by orthology, which does not show that the pathway is active here.

[Reaction sequence 1]
1) Acetyl-[acyl-carrier protein] + Malonyl-[acyl-carrier protein] => Acetoacetyl-[acp]. Acetyl-[acyl-carrier protein] + Malonyl-[acyl-carrier protein] <=> Acetoacetyl-[acp] + CO2 + Acyl-carrier protein (R04355, EC 2.3.1.179). Catalysed by 3-oxoacyl-[acyl-carrier-protein] synthase II: BJD96_09940.
2) Acetoacetyl-[acp] => (3R)-3-Hydroxybutanoyl-[acyl-carrier protein]. (3R)-3-Hydroxybutanoyl-[acyl-carrier protein] + NADP+ <=> Acetoacetyl-[acp] + NADPH + H+ (R04533, EC 1.1.1.100). Catalysed by 3-oxoacyl-[acyl-carrier protein] reductase: BJD96_08250, BJD96_08470, BJD96_08520.
3) (3R)-3-Hydroxybutanoyl-[acyl-carrier protein] => But-2-enoyl-[acyl-carrier protein]. (3R)-3-Hydroxybutanoyl-[acyl-carrier protein] <=> But-2-enoyl-[acyl-carrier protein] + H2O (R04428, EC 4.2.1.59). Catalysed by 3-hydroxyacyl-[acyl-carrier-protein] dehydratase: BJD96_04305.
4) But-2-enoyl-[acyl-carrier protein] => Butyryl-[acp]. Butyryl-[acp] + NAD+ <=> But-2-enoyl-[acyl-carrier protein] + NADH + H+ (R04429, EC 1.3.1.9). Catalysed by enoyl-[acyl-carrier protein] reductase I: BJD96_09830. Alternatively: Butyryl-[acp] + NADP+ <=> But-2-enoyl-[acyl-carrier protein] + NADPH + H+ (R04430, EC 1.3.1.10). Catalysed by enoyl-[acyl-carrier protein] reductase I: BJD96_09830.
5) Butyryl-[acp] + Malonyl-[acyl-carrier protein] => 3-Oxohexanoyl-[acp]. Butyryl-[acp] + Malonyl-[acyl-carrier protein] <=> 3-Oxohexanoyl-[acp] + CO2 + Acyl-carrier protein (R04952, EC 2.3.1.179). Catalysed by 3-oxoacyl-[acyl-carrier-protein] synthase II: BJD96_09940.
6) 3-Oxohexanoyl-[acp] => (3R)-3-Hydroxyhexanoyl-[acyl-carrier protein]. (3R)-3-Hydroxyhexanoyl-[acyl-carrier protein] + NADP+ <=> 3-Oxohexanoyl-[acp] + NADPH + H+ (R04953, EC 1.1.1.100). Catalysed by 3-oxoacyl-[acyl-carrier protein] reductase: BJD96_08250, BJD96_08470, BJD96_08520.
7) (3R)-3-Hydroxyhexanoyl-[acyl-carrier protein] => trans-Hex-2-enoyl-[acp]. (3R)-3-Hydroxyhexanoyl-[acyl-carrier protein] <=> trans-Hex-2-enoyl-[acp] + H2O (R04954, EC 4.2.1.59). Catalysed by 3-hydroxyacyl-[acyl-carrier-protein] dehydratase: BJD96_04305.
8) trans-Hex-2-enoyl-[acp] => Hexanoyl-[acp]. Hexanoyl-[acp] + NAD+ <=> trans-Hex-2-enoyl-[acp] + NADH + H+ (R04955, EC 1.3.1.9). Catalysed by enoyl-[acyl-carrier protein] reductase I: BJD96_09830. Alternatively: Hexanoyl-[acp] + NADP+ <=> trans-Hex-2-enoyl-[acp] + NADPH + H+ (R04956, EC 1.3.1.10). Catalysed by enoyl-[acyl-carrier protein] reductase I: BJD96_09830.
9) Hexanoyl-[acp] + Malonyl-[acyl-carrier protein] => 3-Oxooctanoyl-[acp]. Hexanoyl-[acp] + Malonyl-[acyl-carrier protein] <=> 3-Oxooctanoyl-[acp] + CO2 + Acyl-carrier protein (R04957, EC 2.3.1.179). Catalysed by 3-oxoacyl-[acyl-carrier-protein] synthase II: BJD96_09940.
10) 3-Oxooctanoyl-[acp] => (3R)-3-Hydroxyoctanoyl-[acyl-carrier protein]. (3R)-3-Hydroxyoctanoyl-[acyl-carrier protein] + NADP+ <=> 3-Oxooctanoyl-[acp] + NADPH + H+ (R04536, EC 1.1.1.100). Catalysed by 3-oxoacyl-[acyl-carrier protein] reductase: BJD96_08250, BJD96_08470, BJD96_08520.
11) (3R)-3-Hydroxyoctanoyl-[acyl-carrier protein] => trans-Oct-2-enoyl-[acp]. (3R)-3-Hydroxyoctanoyl-[acyl-carrier protein] <=> trans-Oct-2-enoyl-[acp] + H2O (R04537, EC 4.2.1.59). Catalysed by 3-hydroxyacyl-[acyl-carrier-protein] dehydratase: BJD96_04305.
12) trans-Oct-2-enoyl-[acp] => Octanoyl-[acp]. Octanoyl-[acp] + NAD+ <=> trans-Oct-2-enoyl-[acp] + NADH + H+ (R04958, EC 1.3.1.9). Catalysed by enoyl-[acyl-carrier protein] reductase I: BJD96_09830. Alternatively: Octanoyl-[acp] + NADP+ <=> trans-Oct-2-enoyl-[acp] + NADPH + H+ (R04959, EC 1.3.1.10). Catalysed by enoyl-[acyl-carrier protein] reductase I: BJD96_09830.
13) Octanoyl-[acp] + Malonyl-[acyl-carrier protein] => 3-Oxodecanoyl-[acp]. Octanoyl-[acp] + Malonyl-[acyl-carrier protein] <=> 3-Oxodecanoyl-[acp] + CO2 + Acyl-carrier protein (R04960, EC 2.3.1.179). Catalysed by 3-oxoacyl-[acyl-carrier-protein] synthase II: BJD96_09940.
14) 3-Oxodecanoyl-[acp] => (3R)-3-Hydroxydecanoyl-[acyl-carrier protein]. (3R)-3-Hydroxydecanoyl-[acyl-carrier protein] + NADP+ <=> 3-Oxodecanoyl-[acp] + NADPH (R04534, EC 1.1.1.100). Catalysed by 3-oxoacyl-[acyl-carrier protein] reductase: BJD96_08250, BJD96_08470, BJD96_08520.
15) (3R)-3-Hydroxydecanoyl-[acyl-carrier protein] => trans-Dec-2-enoyl-[acp]. (3R)-3-Hydroxydecanoyl-[acyl-carrier protein] <=> trans-Dec-2-enoyl-[acp] + H2O (R04535, EC 4.2.1.59). Catalysed by 3-hydroxyacyl-[acyl-carrier-protein] dehydratase: BJD96_04305.
16) trans-Dec-2-enoyl-[acp] => Decanoyl-[acp]. Decanoyl-[acp] + NAD+ <=> trans-Dec-2-enoyl-[acp] + NADH + H+ (R04961, EC 1.3.1.9). Catalysed by enoyl-[acyl-carrier protein] reductase I: BJD96_09830. Alternatively: Decanoyl-[acp] + NADP+ <=> trans-Dec-2-enoyl-[acp] + NADPH + H+ (R04962, EC 1.3.1.10). Catalysed by enoyl-[acyl-carrier protein] reductase I: BJD96_09830.
17) Decanoyl-[acp] + Malonyl-[acyl-carrier protein] => 3-Oxododecanoyl-[acp]. Decanoyl-[acp] + Malonyl-[acyl-carrier protein] <=> 3-Oxododecanoyl-[acp] + CO2 + Acyl-carrier protein (R04963, EC 2.3.1.179). Catalysed by 3-oxoacyl-[acyl-carrier-protein] synthase II: BJD96_09940.
18) 3-Oxododecanoyl-[acp] => (3R)-3-Hydroxydodecanoyl-[acyl-carrier protein]. (3R)-3-Hydroxydodecanoyl-[acyl-carrier protein] + NADP+ <=> 3-Oxododecanoyl-[acp] + NADPH + H+ (R04964, EC 1.1.1.100). Catalysed by 3-oxoacyl-[acyl-carrier protein] reductase: BJD96_08250, BJD96_08470, BJD96_08520.
19) (3R)-3-Hydroxydodecanoyl-[acyl-carrier protein] => trans-Dodec-2-enoyl-[acp]. (3R)-3-Hydroxydodecanoyl-[acyl-carrier protein] <=> trans-Dodec-2-enoyl-[acp] + H2O (R04965, EC 4.2.1.59). Catalysed by 3-hydroxyacyl-[acyl-carrier-protein] dehydratase: BJD96_04305.
20) trans-Dodec-2-enoyl-[acp] => Dodecanoyl-[acyl-carrier protein]. Dodecanoyl-[acyl-carrier protein] + NAD+ <=> trans-Dodec-2-enoyl-[acp] + NADH + H+ (R04724, EC 1.3.1.9). Catalysed by enoyl-[acyl-carrier protein] reductase I: BJD96_09830. Alternatively: Dodecanoyl-[acyl-carrier protein] + NADP+ <=> trans-Dodec-2-enoyl-[acp] + NADPH + H+ (R04725, EC 1.3.1.10). Catalysed by enoyl-[acyl-carrier protein] reductase I: BJD96_09830.
21) Dodecanoyl-[acyl-carrier protein] + Malonyl-[acyl-carrier protein] => 3-Oxotetradecanoyl-[acp]. Dodecanoyl-[acyl-carrier protein] + Malonyl-[acyl-carrier protein] <=> 3-Oxotetradecanoyl-[acp] + CO2 + Acyl-carrier protein (R04726, EC 2.3.1.179). Catalysed by 3-oxoacyl-[acyl-carrier-protein] synthase II: BJD96_09940.
22) 3-Oxotetradecanoyl-[acp] => (3R)-3-Hydroxytetradecanoyl-[acyl-carrier protein]. (3R)-3-Hydroxytetradecanoyl-[acyl-carrier protein] + NADP+ <=> 3-Oxotetradecanoyl-[acp] + NADPH + H+ (R04566, EC 1.1.1.100). Catalysed by 3-oxoacyl-[acyl-carrier protein] reductase: BJD96_08250, BJD96_08470, BJD96_08520.
23) (3R)-3-Hydroxytetradecanoyl-[acyl-carrier protein] => trans-Tetradec-2-enoyl-[acp]. (3R)-3-Hydroxytetradecanoyl-[acyl-carrier protein] <=> trans-Tetradec-2-enoyl-[acp] + H2O (R04568, EC 4.2.1.59). Catalysed by 3-hydroxyacyl-[acyl-carrier-protein] dehydratase: BJD96_04305.
24) trans-Tetradec-2-enoyl-[acp] => Tetradecanoyl-[acp]. Tetradecanoyl-[acp] + NAD+ <=> trans-Tetradec-2-enoyl-[acp] + NADH + H+ (R04966, EC 1.3.1.9). Catalysed by enoyl-[acyl-carrier protein] reductase I: BJD96_09830. Alternatively: Tetradecanoyl-[acp] + NADP+ <=> trans-Tetradec-2-enoyl-[acp] + NADPH + H+ (R04967, EC 1.3.1.10). Catalysed by enoyl-[acyl-carrier protein] reductase I: BJD96_09830.
25) Tetradecanoyl-[acp] + Malonyl-[acyl-carrier protein] => 3-Oxohexadecanoyl-[acp]. Tetradecanoyl-[acp] + Malonyl-[acyl-carrier protein] <=> 3-Oxohexadecanoyl-[acp] + CO2 + Acyl-carrier protein (R04968, EC 2.3.1.179). Catalysed by 3-oxoacyl-[acyl-carrier-protein] synthase II: BJD96_09940.
26) 3-Oxohexadecanoyl-[acp] => (3R)-3-Hydroxypalmitoyl-[acyl-carrier protein]. (3R)-3-Hydroxypalmitoyl-[acyl-carrier protein] + NADP+ <=> 3-Oxohexadecanoyl-[acp] + NADPH + H+ (R04543, EC 1.1.1.100). Catalysed by 3-oxoacyl-[acyl-carrier protein] reductase: BJD96_08250, BJD96_08470, BJD96_08520.
27) (3R)-3-Hydroxypalmitoyl-[acyl-carrier protein] => trans-Hexadec-2-enoyl-[acp]. (3R)-3-Hydroxypalmitoyl-[acyl-carrier protein] <=> trans-Hexadec-2-enoyl-[acp] + H2O (R04544, EC 4.2.1.59). Catalysed by 3-hydroxyacyl-[acyl-carrier-protein] dehydratase: BJD96_04305.
28) trans-Hexadec-2-enoyl-[acp] => Hexadecanoyl-[acp]. Hexadecanoyl-[acp] + NAD+ <=> trans-Hexadec-2-enoyl-[acp] + NADH + H+ (R04969, EC 1.3.1.9). Catalysed by enoyl-[acyl-carrier protein] reductase I: BJD96_09830. Alternatively: Hexadecanoyl-[acp] + NADP+ <=> trans-Hexadec-2-enoyl-[acp] + NADPH + H+ (R04970, EC 1.3.1.10). Catalysed by enoyl-[acyl-carrier protein] reductase I: BJD96_09830.

[Reaction sequence 2 (genes listed for only part of it)]
1) Acetyl-CoA => Malonyl-CoA. ATP + Acetyl-CoA + HCO3- <=> ADP + Orthophosphate + Malonyl-CoA (R00742, EC 6.4.1.2). Catalysed by acetyl-CoA carboxylase, biotin carboxylase subunit: BJD96_06340, BJD96_06715; acetyl-CoA carboxylase carboxyl transferase subunit alpha: BJD96_05895; acetyl-CoA carboxylase carboxyl transferase subunit beta: BJD96_05890; acetyl-CoA carboxylase biotin carboxyl carrier protein: BJD96_06335, BJD96_06710.
2) Malonyl-CoA => Malonyl-[acyl-carrier protein]. Malonyl-CoA + Acyl-carrier protein <=> CoA + Malonyl-[acyl-carrier protein] (R01626, EC 2.3.1.39). Catalysed by [acyl-carrier-protein] S-malonyltransferase: BJD96_08525.
3) From the substrate of step 1: Acetyl-CoA => Acetyl-[acyl-carrier protein]. Reaction R01624. No gene is listed for this step.
4) Acetyl-[acyl-carrier protein] + Malonyl-[acyl-carrier protein] => Acetoacetyl-[acp]. Reaction R04355 (BJD96_09940), as in step 1 of reaction sequence 1.
Alternative to steps 3-4: Acetyl-CoA + Malonyl-[acyl-carrier protein] => Acetoacetyl-[acp]. Acetyl-CoA + Malonyl-[acyl-carrier protein] <=> Acetoacetyl-[acp] + CoA + CO2 (R10707, EC 2.3.1.180). Catalysed by 3-oxoacyl-[acyl-carrier-protein] synthase III: BJD96_09945.

[Further reactions]
(S)-3-Hydroxyhexadecanoyl-CoA <=> 3-Oxopalmitoyl-CoA. (S)-3-Hydroxyhexadecanoyl-CoA + NAD+ <=> 3-Oxopalmitoyl-CoA + NADH + H+ (R04737, EC 1.1.1.35). Catalysed by 3-hydroxyacyl-CoA dehydrogenase: BJD96_13675.
3-Oxopalmitoyl-CoA <=> Tetradecanoyl-CoA + Acetyl-CoA. Tetradecanoyl-CoA + Acetyl-CoA <=> CoA + 3-Oxopalmitoyl-CoA (R03991, EC 2.3.1.16). Catalysed by acetyl-CoA acyltransferase: BJD96_13670.
(S)-3-Hydroxytetradecanoyl-CoA <=> 3-Oxotetradecanoyl-CoA. (S)-3-Hydroxytetradecanoyl-CoA + NAD+ <=> 3-Oxotetradecanoyl-CoA + NADH (R04739, EC 1.1.1.35). Catalysed by 3-hydroxyacyl-CoA dehydrogenase: BJD96_13675.
3-Oxotetradecanoyl-CoA <=> Lauroyl-CoA + Acetyl-CoA. Lauroyl-CoA + Acetyl-CoA <=> CoA + 3-Oxotetradecanoyl-CoA (R03858, EC 2.3.1.16). Catalysed by acetyl-CoA acyltransferase: BJD96_13670.
(S)-3-Hydroxydodecanoyl-CoA <=> 3-Oxododecanoyl-CoA. (S)-3-Hydroxydodecanoyl-CoA + NAD+ <=> 3-Oxododecanoyl-CoA + NADH + H+ (R04741, EC 1.1.1.35). Catalysed by 3-hydroxyacyl-CoA dehydrogenase: BJD96_13675.
3-Oxododecanoyl-CoA <=> Decanoyl-CoA + Acetyl-CoA. Decanoyl-CoA + Acetyl-CoA <=> CoA + 3-Oxododecanoyl-CoA (R04742, EC 2.3.1.16). Catalysed by acetyl-CoA acyltransferase: BJD96_13670.
(S)-Hydroxydecanoyl-CoA <=> 3-Oxodecanoyl-CoA. (S)-Hydroxydecanoyl-CoA + NAD+ <=> 3-Oxodecanoyl-CoA + NADH + H+ (R04743, EC 1.1.1.35). Catalysed by 3-hydroxyacyl-CoA dehydrogenase: BJD96_13675.
3-Oxodecanoyl-CoA <=> Octanoyl-CoA + Acetyl-CoA. Octanoyl-CoA + Acetyl-CoA <=> CoA + 3-Oxodecanoyl-CoA (R03778, EC 2.3.1.16). Catalysed by acetyl-CoA acyltransferase: BJD96_13670.
(S)-3-Hydroxyoctanoyl-CoA <=> 3-Oxooctanoyl-CoA. (S)-3-Hydroxyoctanoyl-CoA + NAD+ <=> 3-Oxooctanoyl-CoA + NADH + H+ (R04745, EC 1.1.1.35). Catalysed by 3-hydroxyacyl-CoA dehydrogenase: BJD96_13675.
3-Oxooctanoyl-CoA <=> Hexanoyl-CoA + Acetyl-CoA. Hexanoyl-CoA + Acetyl-CoA <=> CoA + 3-Oxooctanoyl-CoA (R04747, EC 2.3.1.16). Catalysed by acetyl-CoA acyltransferase: BJD96_13670.
(S)-Hydroxyhexanoyl-CoA <=> 3-Oxohexanoyl-CoA. (S)-Hydroxyhexanoyl-CoA + NAD+ <=> 3-Oxohexanoyl-CoA + NADH + H+ (R04748, EC 1.1.1.35). Catalysed by 3-hydroxyacyl-CoA dehydrogenase: BJD96_13675.
3-Oxohexanoyl-CoA <=> Butanoyl-CoA + Acetyl-CoA. Acetyl-CoA + Butanoyl-CoA <=> CoA + 3-Oxohexanoyl-CoA (R01177, EC 2.3.1.16, 2.3.1.9). Catalysed by acetyl-CoA C-acetyltransferase: BJD96_02060, BJD96_12020; acetyl-CoA acyltransferase: BJD96_13670.
(S)-3-Hydroxybutanoyl-CoA <=> Acetoacetyl-CoA. (S)-3-Hydroxybutanoyl-CoA + NAD+ <=> Acetoacetyl-CoA + NADH + H+ (R01975, EC 1.1.1.35). Catalysed by 3-hydroxyacyl-CoA dehydrogenase: BJD96_13675.
Acetoacetyl-CoA <=> Acetyl-CoA. 2 Acetyl-CoA <=> CoA + Acetoacetyl-CoA (R00238, EC 2.3.1.16, 2.3.1.9). Catalysed by acetyl-CoA C-acetyltransferase: BJD96_02060, BJD96_12020; acetyl-CoA acyltransferase: BJD96_13670.
Hexadecanoic acid => Palmitoyl-CoA. ATP + Hexadecanoic acid + CoA <=> AMP + Palmitoyl-CoA + Diphosphate (R01280, EC 6.2.1.3). Catalysed by long-chain-fatty-acid---CoA ligase: BJD96_12025, BJD96_13685.
Hexadecanoyl-[acp] => 3-Oxostearoyl-[acp]. Hexadecanoyl-[acp] + Malonyl-[acyl-carrier protein] <=> 3-Oxostearoyl-[acp] + Acyl-carrier protein + CO2 (R07762, EC 2.3.1.179). Catalysed by 3-oxoacyl-[acyl-carrier-protein] synthase II: BJD96_09940.
3-Oxostearoyl-[acp] => (3R)-3-Hydroxyoctadecanoyl-[acyl-carrier protein]. 3-Oxostearoyl-[acp] + NADPH + H+ <=> (3R)-3-Hydroxyoctadecanoyl-[acyl-carrier protein] + NADP+ (R07763, EC 1.1.1.100). Catalysed by 3-oxoacyl-[acyl-carrier protein] reductase: BJD96_08250, BJD96_08470, BJD96_08520.
(3R)-3-Hydroxyoctadecanoyl-[acyl-carrier protein] => (2E)-Octadecenoyl-[acp]. (3R)-3-Hydroxyoctadecanoyl-[acyl-carrier protein] <=> (2E)-Octadecenoyl-[acp] + H2O (R07764, EC 2.3.1.-, 4.2.1.-). Catalysed by 3-hydroxyacyl-[acyl-carrier-protein] dehydratase: BJD96_04305.
(2E)-Octadecenoyl-[acp] => Octadecanoyl-[acyl-carrier protein]. (2E)-Octadecenoyl-[acp] + NADH + H+ <=> Octadecanoyl-[acyl-carrier protein] + NAD+ (R07765, EC 1.3.1.9). Catalysed by enoyl-[acyl-carrier protein] reductase I: BJD96_09830.

The pathway described above: Fatty acid metabolism - Staphylococcus nepalensis
KEGG pathway snl01212
Class: Pathway map

[Modules complete in this genome]
beta-Oxidation, acyl-CoA synthesis (M00086)
Fatty acid biosynthesis, initiation (M00082)
Fatty acid biosynthesis, elongation (M00083)
